One subsystem of Path2Models BMID000000141002, a genome-scale metabolic model of Mycoplasma hyorhinis (strain HUB-1): 43 reactions and 37 genes.
The model assigns no subsystems; reactions are grouped by the KEGG pathway of their KEGG reaction, so a group may be only a fragment of its pathway. Arrows are two-way because the pipeline did not curate directions.

reaction | equation | compartment | EC | gene rule | PMID
ATP:UMP phosphotransferase | UDP + ADP ⇌ ATP + UMP(2-) | intracellular | 2.7.4.14, 2.7.4.22, 2.7.4.25, 2.7.4.4 | MHR_0596 or MHR_0067 or MetaCyc_GHIP_69_MONOMER or MetaCyc_GHIP_623_MONOMER | -
UMP:diphosphate phospho-alpha-D-ribosyltransferase | uracil + 5-phosphoribosyl diphosphate ⇌ diphosphate(3-) + UMP(2-) | intracellular | 2.4.2.9 | MHR_0563 or MetaCyc_GHIP_591_MONOMER | -
UTP:RNA uridylyltransferase | diphosphate(3-) + A 3'-phosphopolynucleotide ⇌ UTP (3-) + A 3'-phosphopolynucleotide | intracellular | 2.7.7.48, 2.7.7.52, 2.7.7.6 | MHR_0055 or MHR_0056 or MHR_0377 | -
CTP:RNA cytidylyltransferase (DNA-directed) | A 3'-phosphopolynucleotide + CTP(3-) ⇌ diphosphate(3-) + A 3'-phosphopolynucleotide | intracellular | 2.7.7.48, 2.7.7.6 | MHR_0055 or MHR_0056 or MHR_0377 | -
Deoxycytidine triphosphate:DNA deoxynucleotidyltransferase (DNA-directed) | diphosphate(3-) + DNA ⇌ dCTP(3-) + DNA | intracellular | 2.7.7.7 | MHR_0002 or MHR_0052 or MHR_0101 or MHR_0105 or MHR_0485 or MHR_0486 or MHR_0593 | -
dCTP aminohydrolase | H(+) + H2O + dCTP(3-) ⇌ NH4(+) + dUTP(3-) | intracellular | 3.5.4.13, 3.5.4.14 | - | -
dUTP nucleotidohydrolase | H2O + dUTP(3-) ⇌ H(+) + diphosphate(3-) + dUMP | intracellular | 3.6.1.19, 3.6.1.23 | MetaCyc_GHIP_617_MONOMER | -
dCMP aminohydrolase | H(+) + H2O + dCMP(2-) ⇌ NH4(+) + dUMP | intracellular | 3.5.4.12, 3.5.4.14 | MHR_0568 or MetaCyc_GHIP_596_MONOMER | -
ATP:dUMP phosphotransferase | dUDP + ADP ⇌ dUMP + ATP | intracellular | 2.7.4.14, 2.7.4.22, 2.7.4.25, 2.7.4.4, 2.7.4.9, 2.7.4.- | MHR_0104 | -
ATP:deoxyuridine 5'-phosphotransferase | H(+) + dUMP + ADP ⇌ ATP + 2'-deoxyuridine | intracellular | 2.7.1.21, 2.7.1.76 | MHR_0620 or MetaCyc_GHIP_647_MONOMER | -
Deoxycytidine aminohydrolase | H(+) + H2O + 2'-deoxycytidine ⇌ NH4(+) + 2'-deoxyuridine | intracellular | 3.5.4.14, 3.5.4.5 | MHR_0312 | -
deoxyuridine:orthophosphate 2-deoxy-D-ribosyltransferase | 2'-deoxyuridine + phosphate ⇌ uracil + 2-deoxy-alpha-D-ribose 1-phosphate(2-) | intracellular | 2.4.2.1, 2.4.2.2, 2.4.2.23, 2.4.2.4 | MHR_0566 or MetaCyc_GHIP_593_MONOMER | -
thymidine:phosphate deoxy-alpha-D-ribosyltransferase | thymidine + phosphate ⇌ thymine + 2-deoxy-alpha-D-ribose 1-phosphate(2-) | intracellular | 2.4.2.2, 2.4.2.4 | MetaCyc_GHIP_593_MONOMER | -
Cytosine aminohydrolase | H(+) + H2O + cytosine ⇌ NH4(+) + uracil | intracellular | 3.5.4.1 | - | -
UTP:ammonia ligase (ADP-forming) | 2 H(+) + CTP(3-) + ADP + phosphate ⇌ UTP (3-) + NH4(+) + ATP | intracellular | 6.3.4.2 | MHR_0273 | -
Cytidine aminohydrolase | H(+) + H2O + cytidine ⇌ NH4(+) + uridine | intracellular | 3.5.4.5 | MHR_0312 | -
GTP:uridine 5'-phosphotransferase | H(+) + uridine + GTP ⇌ H(+) + GDP(2-) + UMP(2-) | intracellular | 2.7.1.48 | - | -
GTP:cytidine 5'-phosphotransferase | H(+) + cytidine + GTP ⇌ H(+) + GDP(2-) + CMP | intracellular | 2.7.1.-, 2.7.1.48 | - | -
ATP:uridine 5'-phosphotransferase | H(+) + ADP + UMP(2-) ⇌ uridine + ATP | intracellular | 2.7.1.48 | - | -
Uridine:phosphate alpha-D-ribosyltransferase | uridine + phosphate ⇌ uracil + alpha-D-ribose 1-phosphate(2-) | intracellular | 2.4.2.2, 2.4.2.3 | - | -
Cytidine:orthophosphate alpha-D-ribosyltransferase | cytidine + phosphate ⇌ alpha-D-ribose 1-phosphate(2-) + cytosine | intracellular | 2.4.2.2 | MHR_0565 | -
Cytidine ribohydrolase | H2O + cytidine ⇌ beta-D-ribose + cytosine | intracellular | 3.2.2.1, 3.2.2.3, 3.2.2.8 | MHR_0565 | -
UDP phosphohydrolase | UDP + H2O ⇌ H(+) + UMP(2-) + phosphate | intracellular | 3.1.3.31, 3.6.1.15, 3.6.1.22, 3.6.1.42, 3.6.1.5, 3.6.1.6, 3.6.1.9, 3.6.4.9 | - | -
UTP:L-glutamine amido-ligase (ADP-forming) | 2 H(+) + CTP(3-) + ADP + L-glutamate + phosphate ⇌ UTP (3-) + H2O + ATP + L-glutamine zwitterion | intracellular | 6.3.4.2 | MHR_0273 or MetaCyc_GHIP_281_MONOMER | -
UTP phosphohydrolase | H(+) + H(+) + UDP + phosphate ⇌ UTP (3-) + H2O | intracellular | 3.1.3.31, 3.1.3.8, 3.6.1.15, 3.6.1.28, 3.6.1.3, 3.6.1.39, 3.6.1.5, 3.6.1.6, 3.6.1.9, 3.6.3.44, 3.6.4.1, 3.6.4.12, 3.6.4.13, 3.6.4.2, 3.6.4.8, 3.6.4.9 | - | -
ATP:UDP phosphotransferase | H(+) + UDP + ATP ⇌ UTP (3-) + ADP | intracellular | 2.7.4.6 | - | -
5,10-Methylenetetrahydrofolate:dUMP C-methyltransferase | (6R)-5,10-methylenetetrahydrofolate + dUMP ⇌ dTMP + dihydrofolate(2-) | intracellular | 2.1.1.45 | MHR_0661 or MetaCyc_GHIP_691_MONOMER | -
ATP:dTMP phosphotransferase | dTDP + ADP ⇌ dTMP + ATP | intracellular | 2.7.4.12, 2.7.4.9 | MHR_0104 or MetaCyc_GHIP_106_MONOMER | -
ATP:thymidine 5'-phosphotransferase | H(+) + dTMP + ADP ⇌ ATP + thymidine | intracellular | 2.7.1.21 | MHR_0620 or MetaCyc_GHIP_647_MONOMER | -
deoxythymidine triphosphate:DNA deoxynucleotidyltransferase (DNA-directed) | diphosphate(3-) + DNA ⇌ dTTP(3-) + DNA | intracellular | 2.7.7.7 | MHR_0002 or MHR_0052 or MHR_0101 or MHR_0105 or MHR_0485 or MHR_0486 or MHR_0593 | -
ATP:dTDP phosphotransferase | H(+) + dTDP + ATP ⇌ dTTP(3-) + ADP | intracellular | 2.7.4.6 | - | -
ATP:dUDP phosphotransferase | H(+) + ATP + dUDP ⇌ dUTP(3-) + ADP | intracellular | 2.7.4.6 | - | -
ATP:dCDP phosphotransferase | H(+) + ATP + dCDP ⇌ dCTP(3-) + ADP | intracellular | 2.7.4.6 | - | -
ATP:cytidine 5'-phosphotransferase | H(+) + CMP + ADP ⇌ ATP + cytidine | intracellular | 2.7.1.-, 2.7.1.48, 2.7.1.76 | - | -
2'-Deoxyuridine 5'-diphosphate:oxidized-thioredoxin 2'-oxidoreductase | thioredoxin + UDP ⇌ thioredoxin disulfide + H2O + dUDP | intracellular | 1.17.4.1 | MHR_0662 or MHR_0664 or MetaCyc_GHIP_692_MONOMER | -
NADPH:oxidized-thioredoxin oxidoreductase | H(+) + thioredoxin disulfide + NADPH ⇌ thioredoxin + NADP(+) | intracellular | 1.6.4.5, 1.8.1.9 | MHR_0441 or MetaCyc_GHIP_457_MONOMER | -
2'-Deoxycytidine diphosphate:oxidized-thioredoxin 2'-oxidoreductase | thioredoxin + CDP ⇌ thioredoxin disulfide + H2O + dCDP | intracellular | 1.17.4.1 | MHR_0662 or MHR_0664 or MetaCyc_GHIP_692_MONOMER or MetaCyc_GHIP_694_MONOMER | -
ATP:dCMP phosphotransferase | dCDP + ADP ⇌ dCMP(2-) + ATP | intracellular | 2.7.4.14, 2.7.4.25, 2.7.4.- | MHR_0067 or MetaCyc_GHIP_69_MONOMER | -
dCDP nucleotidohydrolase | H2O + dCDP ⇌ H(+) + dCMP(2-) + phosphate | intracellular | 3.6.1.12, 3.6.1.15, 3.6.1.19, 3.6.1.6, 3.6.1.9 | MHR_0067 | -
ATP:CMP phosphotransferase | CDP + ADP ⇌ ATP + CMP | intracellular | 2.7.4.14, 2.7.4.25, 2.7.4.3 | MHR_0067 or MetaCyc_GHIP_69_MONOMER | -
ATP:CDP phosphotransferase | H(+) + CDP + ATP ⇌ CTP(3-) + ADP | intracellular | 2.7.4.3, 2.7.4.6 | - | -
CTP phosphohydrolase | H2O + CTP(3-) ⇌ H(+) + CDP + phosphate | intracellular | 3.1.3.2, 3.1.3.8, 3.1.4.16, 3.1.4.37, 3.6.1.15, 3.6.1.28, 3.6.1.3, 3.6.1.5, 3.6.1.6, 3.6.1.9, 3.6.3.44, 3.6.4.1, 3.6.4.12, 3.6.4.13, 3.6.4.2, 3.6.4.8, 3.6.4.9 | - | -
CDP phosphohydrolase | H2O + CDP ⇌ H(+) + CMP + phosphate | intracellular | 3.1.3.2, 3.1.3.31, 3.1.4.16, 3.1.4.37, 3.6.1.15, 3.6.1.5, 3.6.1.6, 3.6.1.9, 3.6.4.9 | - | -

Genes: MHR_0662, MHR_0664, MetaCyc_GHIP_692_MONOMER, MHR_0596, MHR_0067, MetaCyc_GHIP_69_MONOMER, MetaCyc_GHIP_623_MONOMER, MHR_0055, MHR_0056, MHR_0377, MHR_0273, MetaCyc_GHIP_281_MONOMER, MHR_0563, MetaCyc_GHIP_591_MONOMER, MHR_0312, MHR_0565, MHR_0441, MetaCyc_GHIP_457_MONOMER, MetaCyc_GHIP_694_MONOMER, MHR_0002, MHR_0052, MHR_0101, MHR_0105, MHR_0485, MHR_0486, MHR_0593, MHR_0568, MetaCyc_GHIP_596_MONOMER, MHR_0104, MHR_0620, MetaCyc_GHIP_647_MONOMER, MHR_0566, MetaCyc_GHIP_593_MONOMER, MHR_0661, MetaCyc_GHIP_691_MONOMER, MetaCyc_GHIP_106_MONOMER, MetaCyc_GHIP_617_MONOMER

Subsystem: Pyrimidine metabolism